Blood group biosynthesis in Homo sapiens
Subsystem of blankName (saracardoso/Metabolic_Models), a genome-scale metabolic model of Homo sapiens. It holds 49 reactions and 16 genes.

1. MAR08275, EC 2.4.1.206
   LacCer pool + UDP-N-acetylglucosamine -> H+ + lc3Cer + UDP  (Golgi apparatus)
   Genes: B3GNT5

2. MAR08276, EC 2.4.1.-
   lc3Cer + UDP-galactose -> H+ + lc4Cer + UDP  (Golgi apparatus)
   Genes: B3GALT5

3. MAR08262, EC 2.4.1.69
   GDP-L-fucose + lc4Cer -> GDP + H+ + type I H glycolipid  (Golgi apparatus)
   Genes: FUT1 or FUT2 Closed in the default model.

4. MAR08263
   type I H glycolipid + UDP-N-acetyl-D-galactosamine -> H+ + type I A glycolipid + UDP  (Golgi apparatus)
   Genes: ABO Closed in the default model.

5. MAR08264, EC 2.4.1.65
   GDP-L-fucose + type I A glycolipid -> fucacgalfucgalacglcgalgluside heparan sulfate + GDP + H+  (Golgi apparatus)
   Genes: FUT5 or FUT6 or FUT3 Closed in the default model.

6. MAR08267, EC 2.4.1.40
   type I H glycolipid + UDP-galactose -> H+ + type I B glycolipid + UDP  (Golgi apparatus)
   Genes: ABO Closed in the default model.

7. MAR08268, EC 2.4.1.65
   GDP-L-fucose + type I B glycolipid -> fucgalfucgalacglcgalgluside heparan sulfate + GDP + H+  (Golgi apparatus)
   Genes: FUT5 or FUT6 or FUT3 Closed in the default model.

8. MAR08271, EC 2.4.1.65
   GDP-L-fucose + type I H glycolipid -> GDP + glycolipid + H+  (Golgi apparatus)
   Genes: FUT5 or FUT6 or FUT3 Closed in the default model.

9. Fucosyltransferase 3 (Galactoside 3 (4)-L-Fucosyltransferase, Lewis Blood Group Included) 1 (MAR01118), EC 2.4.1.65
   GDP-L-fucose + type I H glycolipid -> GDP + H+ + Leb Glycolipid  (Golgi apparatus)
   Genes: FUT3
   Evidence: PMID 12424536, 12493760, 1977660 Closed in the default model.

10. MAR08318, EC 2.4.99.6
   CMP-N-acetylneuraminate + lc4Cer -> acngalacglcgalgluside heparan sulfate + CMP + H+  (Golgi apparatus)
   Genes: ST3GAL4 or ST3GAL3

11. MAR08319
   acngalacglcgalgluside heparan sulfate + GDP-L-fucose -> GDP + H+ + IV3Neu5Ac,III4Fuc-Lc4Cer  (Golgi apparatus)
   Genes: FUT3

12. MAR08277, EC 2.4.1.-
   lc3Cer + UDP-galactose -> H+ + lactoneotetraosylceramide + UDP  (Golgi apparatus)
   Genes: B3GNT3

13. MAR08278, EC 2.4.1.-
   lactoneotetraosylceramide + UDP-N-acetylglucosamine -> H+ + nLc5Cer + UDP  (Golgi apparatus)
   Genes: B3GNT2

14. MAR08279, EC 2.4.1.-
   nLc5Cer [Golgi apparatus] + UDP-galactose [Golgi apparatus] -> H+ [Golgi apparatus] + nLc6Cer [cytosol] + UDP [Golgi apparatus]
   Genes: B3GNT3 Closed in the default model.

15. UDP-GlcNac:Betagal Beta-1, 3-N-Acetylglucosaminyltransferase 3, Golgi Apparatus (MAR00081)
   nLc5Cer + UDP-galactose -> H+ + nLc6Cer + UDP  (Golgi apparatus)
   Genes: B3GNT3
   Evidence: PMID 10072769

16. MAR08291, EC 2.4.1.69
   GDP-L-fucose + nLc6Cer -> GDP + H+ + VI2Fuc-nLc6  (Golgi apparatus)
   Genes: FUT1 or FUT2 Closed in the default model.

17. MAR08292, EC 2.4.1.40
   UDP-N-acetyl-D-galactosamine + VI2Fuc-nLc6 -> acgalfucgalacglcgal14acglcgalgluside heparan sulfate + H+ + UDP  (Golgi apparatus)
   Genes: ABO Closed in the default model.

18. MAR08293, EC 2.4.1.-
   acgalfucgalacglcgal14acglcgalgluside heparan sulfate + UDP-galactose -> galacgalfucgalacglcgal14acglcgalgluside heparan sulfate + H+ + UDP  (Golgi apparatus)
   Genes: B3GNT3 Closed in the default model.

19. MAR08294, EC 2.4.1.69
   galacgalfucgalacglcgal14acglcgalgluside heparan sulfate + GDP-L-fucose -> fucgalacgalfucgalacglcgal14acglcgalgluside heparan sulfate + GDP + H+  (Golgi apparatus)
   Genes: FUT1 or FUT2 Closed in the default model.

20. MAR08295, EC 2.4.1.40
   fucgalacgalfucgalacglcgal14acglcgalgluside heparan sulfate + UDP-N-acetyl-D-galactosamine -> H+ + type IIIAb + UDP  (Golgi apparatus)
   Genes: ABO Closed in the default model.

21. MAR08298, EC 2.4.1.40
   UDP-galactose + VI2Fuc-nLc6 -> galfucgalacglcgal14acglcgalgluside heparan sulfate + H+ + UDP  (Golgi apparatus)
   Genes: ABO Closed in the default model.

22. MAR08330, EC 2.4.1.-
   GDP-L-fucose + VI2Fuc-nLc6 -> fucfucgalacglcgal14acglcgalgluside heparan sulfate + GDP + H+  (Golgi apparatus)
   Genes: FUT9 Closed in the default model.

23. MAR08331, EC 2.4.1.-
   fucfucgalacglcgal14acglcgalgluside heparan sulfate + GDP-L-fucose -> fucfucfucgalacglcgal14acglcgalgluside heparan sulfate + GDP + H+  (Golgi apparatus)
   Genes: FUT9 Closed in the default model.

24. MAR08305
   nLc6Cer + UDP-N-acetylglucosamine -> H+ + nLc7Cer + UDP  (Golgi apparatus)
   Genes: B3GNT2

25. MAR08306, EC 2.4.1.-
   nLc7Cer + UDP-galactose -> H+ + nLc8Cer + UDP  (Golgi apparatus)
   Genes: B3GNT3

26. MAR08307, EC 2.4.1.-
   GDP-L-fucose + nLc8Cer -> fucgalacglc13galacglcgal14acglcgalgluside heparan sulfate + GDP + H+  (Golgi apparatus)
   Genes: FUT9

27. MAR08308, EC 2.4.1.-
   fucgalacglc13galacglcgal14acglcgalgluside heparan sulfate + GDP-L-fucose -> fucfucgalacglc13galacglcgal14acglcgalgluside heparan sulfate + GDP + H+  (Golgi apparatus)
   Genes: FUT9

28. MAR08309, EC 2.4.1.-
   fucfucgalacglc13galacglcgal14acglcgalgluside heparan sulfate + GDP-L-fucose -> fucfucfucgalacglc13galacglcgal14acglcgalgluside heparan sulfate + GDP + H+  (Golgi apparatus)
   Genes: FUT9

29. MAR08316, EC 2.4.1.150
   nLc6Cer + UDP-N-acetylglucosamine -> G00077 + H+ + UDP  (Golgi apparatus)
   Genes: GCNT2

30. MAR08317, EC 2.4.1.-
   G00077 [Golgi apparatus] + UDP-galactose [Golgi apparatus] -> H+ [cytosol] + iso-nLc8Cer [cytosol] + UDP [Golgi apparatus]
   Genes: B3GNT3

31. UDP-GlcNac:Betagal Beta-1, 3-N-Acetylglucosaminyltransferase 3, Golgi Apparatus (MAR00082)
   G00077 + UDP-galactose -> H+ + UDP + I-Antigen  (Golgi apparatus)
   Genes: B3GNT3
   Evidence: PMID 10072769 Closed in the default model.

32. Galactoside 2-Alpha-L-Fucosyltransferase 1 (MAR01083), EC 2.4.1.69
   2 GDP-L-fucose + I-Antigen -> fucfucgalacglcgalacglcgal14acglcgalgluside heparan sulfate + 2 GDP + 2 H+  (Golgi apparatus)
   Genes: FUT1
   Evidence: PMID 2118655 Closed in the default model.

33. MAR08302, EC 2.4.1.40
   fucfucgalacglcgalacglcgal14acglcgalgluside heparan sulfate + 2 UDP-galactose -> galgalfucfucgalacglcgalacglcgal14acglcgalgluside heparan sulfate + 2 H+ + 2 UDP  (Golgi apparatus)
   Genes: ABO Closed in the default model.

34. MAR08332, EC 2.4.1.-
   GDP-L-fucose + nLc6Cer -> GDP + H+ + V3Fuc-nLc6Cer  (Golgi apparatus)
   Genes: FUT9 Closed in the default model.

35. MAR08333, EC 2.4.1.-
   GDP-L-fucose + V3Fuc-nLc6Cer -> fucfuc132galacglcgal14acglcgalgluside heparan sulfate + GDP + H+  (Golgi apparatus)
   Genes: FUT9 Closed in the default model.

36. MAR08334, EC 2.4.1.-
   GDP-L-fucose + nLc6Cer -> GDP + H+ + III3Fuc-nLc6Cer  (Golgi apparatus)
   Genes: FUT9 Closed in the default model.

37. MAR08337, EC 2.4.99.10
   CMP-N-acetylneuraminate + nLc6Cer -> CMP + H+ + VI3NeuAc-nLc6Cer  (Golgi apparatus)
   Genes: ST3GAL6 Closed in the default model.

38. MAR08280, EC 2.4.1.69
   GDP-L-fucose + lactoneotetraosylceramide -> GDP + H+ + type II H glycolipid  (Golgi apparatus)
   Genes: FUT1 or FUT2 Closed in the default model.

39. MAR08281, EC 2.4.1.40
   type II H glycolipid + UDP-galactose -> galfuc12gal14acglcgalgluside heparan sulfate + H+ + UDP  (Golgi apparatus)
   Genes: ABO Closed in the default model.

40. MAR08284, EC 2.4.1.40
   type II H glycolipid + UDP-N-acetyl-D-galactosamine -> acgalfuc12gal14acglcgalgluside heparan sulfate + H+ + UDP  (Golgi apparatus)
   Genes: ABO Closed in the default model.

41. MAR08285, EC 2.4.1.-
   acgalfuc12gal14acglcgalgluside heparan sulfate + UDP-galactose -> galacgalfuc12gal14acglcgalgluside heparan sulfate + H+ + UDP  (Golgi apparatus)
   Genes: B3GNT3 Closed in the default model.

42. MAR08286, EC 2.4.1.69
   galacgalfuc12gal14acglcgalgluside heparan sulfate + GDP-L-fucose -> GDP + H+ + type III H glycolipid  (Golgi apparatus)
   Genes: FUT1 or FUT2 Closed in the default model.

43. MAR08288, EC 2.4.1.40
   type III H glycolipid + UDP-N-acetyl-D-galactosamine -> H+ + type III A glycolipid + UDP  (Golgi apparatus)
   Genes: ABO Closed in the default model.

44. MAR08287, EC 2.4.1.-
   GDP-L-fucose + type II H glycolipid -> GDP + glycolipid + H+  (Golgi apparatus)
   Genes: FUT9 Closed in the default model.

45. Alpha- (1, 3)-Fucosyltransferase (MAR01141), EC 2.4.1.152
   GDP-L-fucose + type II H glycolipid -> GDP + H+ + Ley Glycolipid  (Golgi apparatus)
   Genes: FUT9
   Evidence: PMID 10386598 Closed in the default model.

46. MAR08322, EC 2.4.1.-
   GDP-L-fucose + lactoneotetraosylceramide -> GDP + H+ + lacto-N-fucopentaosyl-III-ceramide  (Golgi apparatus)
   Genes: FUT9 Closed in the default model.

47. MAR08325, EC 2.4.99.10
   CMP-N-acetylneuraminate + lactoneotetraosylceramide -> CMP + H+ + sialyl-3-paragloboside  (Golgi apparatus)
   Genes: ST3GAL6 Closed in the default model.

48. MAR08326, EC 2.4.1.-
   GDP-L-fucose + sialyl-3-paragloboside -> GDP + H+ + IV3NeuAc,III3Fuc-nLc4Cer  (Golgi apparatus)
   Genes: FUT9 Closed in the default model.

49. MAR08327, EC 2.4.99.-
   CMP-N-acetylneuraminate + sialyl-3-paragloboside -> 3,8-LD1 + CMP + H+  (Golgi apparatus)
   Genes: ST8SIA5 Closed in the default model.